Pathway: Two-component system - Pseudomonas putida GB-1
KEGG pathway ppg02020
Organism: Pseudomonas putida GB-1 (Prokaryotes > Bacteria > other Gammaproteobacteria > Pseudomonas)
Derived from the reference map by orthology, which does not show that the pathway is active here.
Class: Environmental Information Processing > Signal transduction

## Interactions and regulation (reference wiring, genes placed by orthology)
  Orthophosphate is linked to PputGB1_5368 [phoR] (relation type not given).
  PputGB1_5368 [phoR] activates PputGB1_5367 [phoB] by phosphorylation.
  Magnesium cation is linked to PputGB1_4229 [phoQ] (relation type not given).
  PputGB1_4229 [phoQ] activates PputGB1_4230 [phoP] by phosphorylation.
  Polymyxin B is linked to PputGB1_4229 [phoQ] (relation type not given).
  Potassium cation is linked to PputGB1_0272 [envZ] (relation type not given).
  PputGB1_0272 [envZ] activates PputGB1_0271 [ompR] by phosphorylation.
  PputGB1_4234 [rstB] activates PputGB1_4235 [rstA] by phosphorylation.
  PputGB1_0361 [creC] activates PputGB1_0360 [creB] by phosphorylation.
  PputGB1_4009 [cpxR] induces expression of PputGB1_4377 [degP].
  PputGB1_1338 [csrA]/PputGB1_3547 [csrA]/PputGB1_3977 [csrA] induces expression of PputGB1_1252 [barA].
  PputGB1_1252 [barA] activates PputGB1_3672 [uvrY]/PputGB1_3131 [uvrY] by phosphorylation.
  Copper is linked to PputGB1_1698 [cusS] group (PputGB1_1698 [cusS], PputGB1_0020 [cusS], PputGB1_4370 [cusS], PputGB1_0835 [cusS], PputGB1_0044 [cusS]) (relation type not given).
  PputGB1_1698 [cusS] group activates PputGB1_0019 [cusR] group (PputGB1_0019 [cusR], PputGB1_0043 [cusR], PputGB1_0061 [cusR], PputGB1_0836 [cusR], PputGB1_4369 [cusR], PputGB1_1699 [cusR]) by phosphorylation.
  PputGB1_0019 [cusR] group induces expression of PputGB1_0025 [cusF], PputGB1_0023 [cusB]/PputGB1_3042 [cusB] and PputGB1_0024 [cusA]/PputGB1_3043 [cusA].
  PputGB1_1642 [evgS]/PputGB1_2527 [evgS] activates PputGB1_1643 [evgA]/PputGB1_2528 [evgA]/PputGB1_4322 [evgA] by phosphorylation.
  L-Noradrenaline/L-Adrenaline activates PputGB1_3791 [qseC].
  PputGB1_3791 [qseC] activates PputGB1_3792 [qseB] by phosphorylation.
  PputGB1_3792 [qseB] induces expression of PputGB1_3939 [fliC], PputGB1_3910 [fliA] and PputGB1_3905 [motA]/PputGB1_4958 [motA].
  Potassium cation activates PputGB1_3730 [kdpD].
  PputGB1_3730 [kdpD] activates PputGB1_3729 [kdpE] by phosphorylation.
  PputGB1_3729 [kdpE] induces expression of PputGB1_3733 [kdpA], PputGB1_3732 [kdpB] and PputGB1_3731 [kdpC].
  PputGB1_4390 [tctE] activates PputGB1_4391 [tctD] by phosphorylation.
  PputGB1_4391 [tctD] induces expression of PputGB1_4395 [tctA], PputGB1_4394 [tctB] and PputGB1_4393 [tctC].
  PputGB1_0619 [pprB] induces expression of PputGB1_1963 [cupE] group (PputGB1_1963 [cupE], PputGB1_1960 [cupE], PputGB1_1958 [cupE], PputGB1_1959 [cupE], PputGB1_1957 [cupE], PputGB1_1961 [fimC], PputGB1_1455 [fimD], PputGB1_1962 [fimD]).
  Nitrogen is linked to PputGB1_5100 [glnL] (relation type not given).
  PputGB1_5100 [glnL] activates PputGB1_5101 [glnG] by phosphorylation.
  PputGB1_5101 [glnG] induces expression of PputGB1_5098 [glnA] group (PputGB1_5098 [glnA], PputGB1_1785 [glnA], PputGB1_2247 [glnA], PputGB1_2707 [glnA], PputGB1_3960 [glnA], PputGB1_4054 [glnA], PputGB1_5243 [glnA], PputGB1_5244 [glnA], PputGB1_5347 [glnA]).
  Succinate/(S)-Malate/L-Aspartate is linked to PputGB1_4409 [dctB]/PputGB1_0289 [dctB] (relation type not given).
  PputGB1_4409 [dctB]/PputGB1_0289 [dctB] activates PputGB1_4410 [dctD]/PputGB1_0288 [dctD] by phosphorylation.
  PputGB1_4410 [dctD]/PputGB1_0288 [dctD] induces expression of PputGB1_4228 [dctA]/PputGB1_1886 [dctA]/PputGB1_1575 [dctA].
  PputGB1_0147 [kinB] activates PputGB1_0148 [algB] by phosphorylation.
  PputGB1_0148 [algB] induces expression of PputGB1_4561 [algD].
  PputGB1_0959 [rpoN] induces expression of PputGB1_0680 [pilA].
  L-Noradrenaline/L-Adrenaline is linked to PputGB1_3791 [qseC] (relation type not given).
  The complex of PputGB1_5039 [pilJ] + PputGB1_5038 [chpA] + PputGB1_5040 [pilI] activates PputGB1_5042 [pilG] and PputGB1_5041 [pilH] by phosphorylation.
  The complex of PputGB1_3907 [cheA] + PputGB1_1653 [aer] group (PputGB1_1653 [aer], PputGB1_1888 [aer], PputGB1_4027 [aer], PputGB1_2920 [mcp], PputGB1_4653 [mcp], PputGB1_1660 [mcp], PputGB1_0340 [mcp], PputGB1_0343 [mcp], PputGB1_0629 [mcp], PputGB1_0818 [mcp], PputGB1_1397 [mcp], PputGB1_1880 [mcp], PputGB1_2526 [mcp], PputGB1_2365 [mcp], PputGB1_2268 [mcp], PputGB1_3184 [mcp], PputGB1_4190 [mcp], PputGB1_4443 [mcp], PputGB1_5070 [mcp], PputGB1_5071 [mcp]) + PputGB1_3901 [cheW]/PputGB1_3902 [cheW] activates PputGB1_3909 [cheY], PputGB1_3906 [cheB]/PputGB1_2144 [cheB]/PputGB1_3018 [cheBR] and PputGB1_0841 [cheV]/PputGB1_1670 [cheV]/PputGB1_3954 [cheV] by phosphorylation.
  PputGB1_3906 [cheB]/PputGB1_2144 [cheB]/PputGB1_3018 [cheBR] inhibits PputGB1_1653 [aer] group by demethylation.
  PputGB1_2143 [cheR]/PputGB1_3953 [cheR]/PputGB1_3018 [cheBR] activates PputGB1_1653 [aer] group by methylation.
  The complex of PputGB1_1093 [wspA] + PputGB1_1094 [wspB]/PputGB1_1096 [wspD] + PputGB1_1097 [wspE] activates PputGB1_1099 [wspR] and PputGB1_1098 [wspF] by phosphorylation.
  PputGB1_1098 [wspF] inhibits PputGB1_1093 [wspA] by demethylation.
  PputGB1_1099 [wspR] is linked to 3',5'-Cyclic diGMP (relation type not given).
  Fe-enterobactin is linked to PputGB1_0578 [pfeS]/PputGB1_1254 [pfeS] (relation type not given).
  PputGB1_0578 [pfeS]/PputGB1_1254 [pfeS] activates PputGB1_1253 [pfeR]/PputGB1_0579 [pfeR] by phosphorylation.
  PputGB1_1253 [pfeR]/PputGB1_0579 [pfeR] induces expression of PputGB1_1870 [fepA].
  PputGB1_1095 [wspC] activates PputGB1_1093 [wspA] by methylation.
  PputGB1_0210 [algR] induces expression of PputGB1_4561 [algD].
  PputGB1_3934 [flrA] induces expression of PputGB1_3933 [flrB].
  PputGB1_3933 [flrB] activates PputGB1_3932 [flrC] by phosphorylation.
  PputGB1_0959 [rpoN] induces expression of PputGB1_3933 [flrB].
  PputGB1_0959 [rpoN] induces expression of PputGB1_4345 [aauS].
  PputGB1_4345 [aauS] activates PputGB1_4346 [aauR] by phosphorylation.
  PputGB1_4346 [aauR] induces expression of PputGB1_3493 [aspQ], PputGB1_4344 [gltL], PputGB1_4343 [gltK], PputGB1_4342 [gltJ] and PputGB1_4341 [gltI].
  L-Glutamate is linked to PputGB1_4345 [aauS] (relation type not given).
  PputGB1_0930 [regB] activates PputGB1_0931 [regA] by phosphorylation.
  PputGB1_0931 [regA] induces expression of PputGB1_2218 [CYC], PputGB1_4532 [UQCRFS1], PputGB1_4531 [CYTB], PputGB1_4530 [CYC1], PputGB1_3820 [ccoN]/PputGB1_3816 [ccoN], PputGB1_3817 [ccoO]/PputGB1_3821 [ccoO], PputGB1_3822 [ccoQ]/PputGB1_3818 [ccoQ], PputGB1_3819 [ccoP]/PputGB1_3823 [ccoP], PputGB1_4645 [cydA]/PputGB1_3272 [cydA] and PputGB1_4644 [cydB]/PputGB1_3271 [cydB].
  PputGB1_1450 [sagS] activates PputGB1_3923 [hptB] by phosphorylation.
  PputGB1_3923 [hptB] activates PputGB1_3924 [hsbR] by phosphorylation.
  PputGB1_3924 [hsbR] inhibits PputGB1_3925 [hsbA] by phosphorylation.
  PputGB1_3925 [hsbA] inhibits PputGB1_3956 [flgM].
  PputGB1_3956 [flgM] inhibits PputGB1_3910 [fliA].
  PputGB1_3744 [two-component system, sensor histidine kinase] activates PputGB1_3923 [hptB] by phosphorylation.
  PputGB1_3139 [two-component system, sensor histidine kinase] activates PputGB1_3923 [hptB] by phosphorylation.

## Genes
  PputGB1_5368: PAS/PAC sensor signal transduction histidine kinase [K07636; EC 2.7.13.3]
  PputGB1_5367: two component transcriptional regulator, winged helix family [K07657]
  PputGB1_5376: phosphate binding protein [K02040]
  PputGB1_2087: OmpA/MotB domain protein [K02040]
  PputGB1_3147: phosphate ABC transporter, periplasmic phosphate-binding protein [K02040]
  PputGB1_4229: integral membrane sensor signal transduction histidine kinase [K07637; EC 2.7.13.3]
  PputGB1_4230: two component transcriptional regulator, winged helix family [K07660]
  PputGB1_0272: integral membrane sensor signal transduction histidine kinase [K07638; EC 2.7.13.3]
  PputGB1_0271: two component transcriptional regulator, winged helix family [K07659]
  PputGB1_4009: two component transcriptional regulator, winged helix family [K07662]
  PputGB1_4234: integral membrane sensor signal transduction histidine kinase [K07639; EC 2.7.13.3]
  PputGB1_4235: two component transcriptional regulator, winged helix family [K07661]
  PputGB1_4377: protease Do [K04771; EC 3.4.21.107]
  PputGB1_0361: integral membrane sensor signal transduction histidine kinase [K07641; EC 2.7.13.3]
  PputGB1_0360: two component transcriptional regulator, winged helix family [K07663]
  PputGB1_2329: efflux transporter, RND family, MFP subunit [K07799]
  PputGB1_2330: acriflavin resistance protein [K07788]
  PputGB1_2331: acriflavin resistance protein [K07789]
  PputGB1_1698: heavy metal sensor signal transduction histidine kinase [K07644; EC 2.7.13.3]
  PputGB1_0020: heavy metal sensor signal transduction histidine kinase [K07644; EC 2.7.13.3]
  PputGB1_4370: heavy metal sensor signal transduction histidine kinase [K07644; EC 2.7.13.3]
  PputGB1_0835: heavy metal sensor signal transduction histidine kinase [K07644; EC 2.7.13.3]
  PputGB1_0044: heavy metal sensor signal transduction histidine kinase [K07644; EC 2.7.13.3]
  PputGB1_0019: two component heavy metal response transcriptional regulator, winged helix family [K07665]
  PputGB1_0043: two component heavy metal response transcriptional regulator, winged helix family [K07665]
  PputGB1_0061: two component heavy metal response transcriptional regulator, winged helix family [K07665]
  PputGB1_0836: two component heavy metal response transcriptional regulator, winged helix family [K07665]
  PputGB1_4369: two component heavy metal response transcriptional regulator, winged helix family [K07665]
  PputGB1_1699: two component heavy metal response transcriptional regulator, winged helix family [K07665]
  PputGB1_0025: hypothetical protein [K07810]
  PputGB1_0023: efflux transporter, RND family, MFP subunit [K07798]
  PputGB1_3042: efflux transporter, RND family, MFP subunit [K07798]
  PputGB1_0024: heavy metal efflux pump, CzcA family [K07787]
  PputGB1_3043: heavy metal efflux pump, CzcA family [K07787]
  PputGB1_3791: integral membrane sensor signal transduction histidine kinase [K07645; EC 2.7.13.3]
  PputGB1_3792: two component transcriptional regulator, winged helix family [K07666]
  PputGB1_3939: flagellin domain protein [K02406]
  PputGB1_3910: RNA polymerase, sigma 28 subunit, FliA/WhiG [K02405]
  PputGB1_3905: MotA/TolQ/ExbB proton channel [K02556]
  PputGB1_4958: flagellar motor MotA protein [K02556]
  PputGB1_3730: osmosensitive K+ channel signal transduction histidine kinase [K07646; EC 2.7.13.3]
  PputGB1_3729: two component transcriptional regulator, winged helix family [K07667]
  PputGB1_3733: potassium-transporting ATPase, A subunit [K01546]
  PputGB1_3732: K+-transporting ATPase, B subunit [K01547; EC 7.2.2.6]
  PputGB1_3731: potassium-transporting ATPase, C subunit [K01548]
  PputGB1_4390: integral membrane sensor signal transduction histidine kinase [K07649; EC 2.7.13.3]
  PputGB1_4391: two component transcriptional regulator, winged helix family [K07774]
  PputGB1_4395: protein of unknown function DUF112 transmembrane [K07793]
  PputGB1_4394: tricarboxylate transport protein TctB [K07794]
  PputGB1_4393: conserved hypothetical protein [K07795]
  PputGB1_0124: cytochrome oxidase assembly [K02259; EC 1.17.99.9]
  PputGB1_0003: chromosomal replication initiator protein DnaA [K02313]
  PputGB1_4216: protein of unknown function DUF470 [K14205; EC 2.3.2.3]
  PputGB1_2054: outer membrane porin [K18093; EC 3.4.21.-]
  PputGB1_4212: outer membrane porin [K18093; EC 3.4.21.-]
  PputGB1_3212: outer membrane porin [K18093; EC 3.4.21.-]
  PputGB1_0578: integral membrane sensor signal transduction histidine kinase [K19609; EC 2.7.13.3]
  PputGB1_1254: integral membrane sensor signal transduction histidine kinase [K19609; EC 2.7.13.3]
  PputGB1_1253: two component transcriptional regulator, winged helix family [K19610]
  PputGB1_0579: two component transcriptional regulator, winged helix family [K19610]
  PputGB1_1870: TonB-dependent siderophore receptor [K19611]
  PputGB1_0210: two component transcriptional regulator, LytTR family [K08083]
  PputGB1_4561: nucleotide sugar dehydrogenase [K00066; EC 1.1.1.132]
  PputGB1_3132: integral membrane sensor signal transduction histidine kinase [K07675; EC 2.7.13.3]
  PputGB1_1252: multi-sensor hybrid histidine kinase [K07678; EC 2.7.13.3]
  PputGB1_3672: two component transcriptional regulator, LuxR family [K07689]
  PputGB1_3131: two component transcriptional regulator, LuxR family [K07689]
  PputGB1_1338: carbon storage regulator, CsrA [K03563]
  PputGB1_3547: carbon storage regulator, CsrA [K03563]
  PputGB1_3977: carbon storage regulator, CsrA [K03563]
  PputGB1_1642: putative PAS/PAC sensor protein [K07679; EC 2.7.13.3]
  PputGB1_2527: Hpt sensor hybrid histidine kinase [K07679; EC 2.7.13.3]
  PputGB1_1643: two component transcriptional regulator, LuxR family [K07690]
  PputGB1_2528: two component transcriptional regulator, LuxR family [K07690]
  PputGB1_4322: two component transcriptional regulator, LuxR family [K07690]
  PputGB1_2905: beta-lactamase [K01467; EC 3.5.2.6]
  PputGB1_0619: two component transcriptional regulator, LuxR family [K27077]
  PputGB1_1963: Spore coat U domain protein [K27078]
  PputGB1_1960: Spore coat U domain protein [K27078]
  PputGB1_1958: Spore coat U domain protein [K27078]
  PputGB1_1959: Spore coat U domain protein [K27078]
  PputGB1_1957: Spore coat U domain protein [K27078]
  PputGB1_1961: type 1 pili usher pathway chaperone CsuC [K07346]
  PputGB1_1455: fimbrial biogenesis outer membrane usher protein [K07347]
  PputGB1_1962: fimbrial biogenesis outer membrane usher protein [K07347]
  PputGB1_1144: UTP-GlnB uridylyltransferase, GlnD [K00990; EC 2.7.7.59]
  PputGB1_5100: signal transduction histidine kinase, nitrogen specific, NtrB [K07708; EC 2.7.13.3]
  PputGB1_5101: nitrogen metabolism transcriptional regulator, NtrC, Fis Family [K07712]
  PputGB1_5098: glutamine synthetase, type I [K01915; EC 6.3.1.2]
  PputGB1_1785: glutamine synthetase catalytic region [K01915; EC 6.3.1.2]
  PputGB1_2247: glutamine synthetase, type III [K01915; EC 6.3.1.2]
  PputGB1_2707: Glutamate--putrescine ligase [K01915; EC 6.3.1.2]
  PputGB1_3960: Glutamate--putrescine ligase [K01915; EC 6.3.1.2]
  PputGB1_4054: glutamine synthetase catalytic region [K01915; EC 6.3.1.2]
  PputGB1_5243: Glutamate--putrescine ligase [K01915; EC 6.3.1.2]
  PputGB1_5244: Glutamate--putrescine ligase [K01915; EC 6.3.1.2]
  PputGB1_5347: Glutamate--putrescine ligase [K01915; EC 6.3.1.2]
  PputGB1_4695: putative two component, sigma54 specific, transcriptional regulator, Fis family [K07713]
  PputGB1_2733: short chain fatty acid transporter [K02106]
  PputGB1_0627: acetyl-CoA acetyltransferase [K00626; EC 2.3.1.9]
  PputGB1_1841: acetyl-CoA acetyltransferase [K00626; EC 2.3.1.9]
  PputGB1_2149: acetyl-CoA acetyltransferase [K00626; EC 2.3.1.9]
  PputGB1_4629: acetyl-CoA acetyltransferase [K00626; EC 2.3.1.9]
  PputGB1_4409: integral membrane sensor signal transduction histidine kinase [K10125; EC 2.7.13.3]
  PputGB1_0289: histidine kinase [K10125; EC 2.7.13.3]
  PputGB1_4410: two component, sigma54 specific, transcriptional regulator, Fis family [K10126]
  PputGB1_0288: two component, sigma54 specific, transcriptional regulator, Fis family [K10126]
  PputGB1_4228: sodium:dicarboxylate symporter [K11103]
  PputGB1_1886: sodium:dicarboxylate symporter [K11103]
  PputGB1_1575: sodium:dicarboxylate symporter [K11103]
  PputGB1_0959: RNA polymerase, sigma 54 subunit, RpoN [K03092]
  PputGB1_0680: Fimbrial protein pilin [K02650]
  PputGB1_0147: multi-sensor signal transduction histidine kinase [K11383; EC 2.7.13.3]
  PputGB1_0148: two component, sigma54 specific, transcriptional regulator, Fis family [K11384]
  PputGB1_2143: MCP methyltransferase, CheR-type [K00575; EC 2.1.1.80]
  PputGB1_3953: MCP methyltransferase, CheR-type [K00575; EC 2.1.1.80]
  PputGB1_3018: signal transduction histidine kinase with CheB and CheR activity [K13924; EC 2.1.1.80, 3.1.1.61]
  PputGB1_2920: methyl-accepting chemotaxis sensory transducer [K03406]
  PputGB1_4653: methyl-accepting chemotaxis sensory transducer [K03406]
  PputGB1_1660: methyl-accepting chemotaxis sensory transducer [K03406]
  PputGB1_0340: methyl-accepting chemotaxis sensory transducer [K03406]
  PputGB1_0343: methyl-accepting chemotaxis sensory transducer [K03406]
  PputGB1_0629: methyl-accepting chemotaxis sensory transducer with Cache sensor [K03406]
  PputGB1_0818: methyl-accepting chemotaxis sensory transducer with Pas/Pac sensor [K03406]
  PputGB1_1397: methyl-accepting chemotaxis sensory transducer [K03406]
  PputGB1_1880: methyl-accepting chemotaxis sensory transducer with Cache sensor [K03406]
  PputGB1_2526: methyl-accepting chemotaxis sensory transducer with Pas/Pac sensor [K03406]
  PputGB1_2365: methyl-accepting chemotaxis sensory transducer [K03406]
  PputGB1_2268: methyl-accepting chemotaxis sensory transducer [K03406]
  PputGB1_3184: methyl-accepting chemotaxis sensory transducer [K03406]
  PputGB1_4190: methyl-accepting chemotaxis sensory transducer [K03406]
  PputGB1_4443: methyl-accepting chemotaxis sensory transducer with Cache sensor [K03406]
  PputGB1_5070: methyl-accepting chemotaxis sensory transducer [K03406]
  PputGB1_5071: methyl-accepting chemotaxis sensory transducer [K03406]
  PputGB1_1653: methyl-accepting chemotaxis sensory transducer with Pas/Pac sensor [K03776]
  PputGB1_1888: methyl-accepting chemotaxis sensory transducer with Pas/Pac sensor [K03776]
  PputGB1_4027: methyl-accepting chemotaxis sensory transducer with Pas/Pac sensor [K03776]
  PputGB1_3901: CheW protein [K03408]
  PputGB1_3902: CheW protein [K03408]
  PputGB1_3907: CheA signal transduction histidine kinase [K03407; EC 2.7.13.3]
  PputGB1_3909: response regulator receiver protein [K03413]
  PputGB1_3906: response regulator receiver modulated CheB methylesterase [K03412; EC 3.1.1.61, 3.5.1.44]
  PputGB1_2144: CheB methylesterase [K03412; EC 3.1.1.61, 3.5.1.44]
  PputGB1_0841: response regulator receiver modulated CheW protein [K03415]
  PputGB1_1670: response regulator receiver modulated CheW protein [K03415]
  PputGB1_3954: response regulator receiver modulated CheW protein [K03415]
  PputGB1_5039: methyl-accepting chemotaxis sensory transducer [K02660]
  PputGB1_5040: CheW protein [K02659]
  PputGB1_5038: CheA signal transduction histidine kinase [K06596]
  PputGB1_5042: response regulator receiver protein [K02657]
  PputGB1_5041: response regulator receiver protein [K02658]
  PputGB1_5037: CheW domain protein [K06598]
  PputGB1_1095: MCP methyltransferase, CheR-type with Tpr repeats [K13486]
  PputGB1_1093: methyl-accepting chemotaxis sensory transducer [K13487]
  PputGB1_1094: CheW protein [K13488]
  PputGB1_1096: CheW protein [K13489]
  PputGB1_1097: CheA signal transduction histidine kinase [K13490]
  PputGB1_1098: response regulator receiver modulated CheB methylesterase [K13491; EC 3.1.1.61]
  PputGB1_1099: response regulator receiver modulated diguanylate cyclase [K11444; EC 2.7.7.65]
  PputGB1_1956: GAF sensor signal transduction histidine kinase [K11354; EC 2.7.13.3]
  PputGB1_3934: sigma54 specific transcriptional regulator, Fis family [K10941]
  PputGB1_3933: PAS/PAC sensor signal transduction histidine kinase [K10942; EC 2.7.13.3]
  PputGB1_3932: two component, sigma54 specific, transcriptional regulator, Fis family [K10943]
  PputGB1_4345: integral membrane sensor signal transduction histidine kinase [K17060; EC 2.7.13.3]
  PputGB1_4346: two component, sigma54 specific, transcriptional regulator, Fis family [K17061]
  PputGB1_4344: ABC transporter related [K10004; EC 7.4.2.1]
  PputGB1_4343: polar amino acid ABC transporter, inner membrane subunit [K10002]
  PputGB1_4342: polar amino acid ABC transporter, inner membrane subunit [K10003]
  PputGB1_4341: extracellular solute-binding protein family 3 [K10001]
  PputGB1_3493: L-asparaginase, type II [K05597; EC 3.5.1.38]
  PputGB1_0454: transcriptional regulator, Crp/Fnr family [K10914]
  PputGB1_0930: integral membrane sensor signal transduction histidine kinase [K15011; EC 2.7.13.3]
  PputGB1_0931: two component transcriptional regulator, Fis family [K15012]
  PputGB1_4532: ubiquinol-cytochrome c reductase, iron-sulfur subunit [K00411; EC 7.1.1.8]
  PputGB1_4531: Cytochrome b/b6 domain [K00412]
  PputGB1_4530: ubiquinol--cytochrome c reductase, cytochrome c1 [K00413]
  PputGB1_2218: cytochrome c class I [K08738]
  PputGB1_3820: cytochrome c oxidase, cbb3-type, subunit I [K00404; EC 7.1.1.9]
  PputGB1_3816: cytochrome c oxidase, cbb3-type, subunit I [K00404; EC 7.1.1.9]
  PputGB1_3817: cytochrome c oxidase, cbb3-type, subunit II [K00405]
  PputGB1_3821: cytochrome c oxidase, cbb3-type, subunit II [K00405]
  PputGB1_3822: Cbb3-type cytochrome oxidase component [K00407]
  PputGB1_3818: cytochrome c oxidase, cbb3-type, CcoQ subunit [K00407]
  PputGB1_3819: cytochrome c oxidase, cbb3-type, subunit III [K00406]
  PputGB1_3823: cytochrome c oxidase, cbb3-type, subunit III [K00406]
  PputGB1_4645: cytochrome bd ubiquinol oxidase subunit I [K00425; EC 7.1.1.7]
  PputGB1_3272: cytochrome bd ubiquinol oxidase subunit I [K00425; EC 7.1.1.7]
  PputGB1_4644: cytochrome d ubiquinol oxidase, subunit II [K00426; EC 7.1.1.7]
  PputGB1_3271: cytochrome d ubiquinol oxidase, subunit II [K00426; EC 7.1.1.7]
  PputGB1_4976: type I secretion outer membrane protein, TolC family [K12340]
  PputGB1_3076: outer membrane efflux protein [K12340]
  PputGB1_2730: polysaccharide export protein [K01991]
  PputGB1_1479: protein tyrosine phosphatase [K25307; EC 3.1.3.48]
  PputGB1_1391: UDP-N-acetylglucosamine 2-epimerase [K01791; EC 5.1.3.14]
  PputGB1_1390: nucleotide sugar dehydrogenase [K02472; EC 1.1.1.336]
  PputGB1_0380: RNA polymerase, sigma-24 subunit, ECF subfamily [K23514]
  PputGB1_4594: RNA polymerase, sigma-24 subunit, ECF subfamily [K23514]
  PputGB1_2779: RNA polymerase, sigma-24 subunit, ECF subfamily [K23514]
  PputGB1_4074: RNA polymerase, sigma-24 subunit, ECF subfamily [K23514]
  PputGB1_2337: RNA polymerase, sigma-24 subunit, ECF subfamily [K23514]
  PputGB1_3324: RNA polymerase, sigma-24 subunit, ECF subfamily [K23514]
  PputGB1_0745: RNA polymerase, sigma-24 subunit, ECF subfamily [K23514]
  PputGB1_0180: RNA polymerase, sigma-24 subunit, ECF subfamily [K23514]
  PputGB1_0858: RNA polymerase, sigma-24 subunit, ECF subfamily [K23514]
  PputGB1_0695: RNA polymerase, sigma-24 subunit, ECF subfamily [K23514]
  PputGB1_0738: RNA polymerase, sigma-24 subunit, ECF subfamily [K23514]
  PputGB1_3360: RNA polymerase, sigma-24 subunit, ECF subfamily [K23514]
  PputGB1_3325: RNA polymerase, sigma-24 subunit, ECF subfamily [K23514]
  PputGB1_1587: RNA polymerase, sigma-24 subunit, ECF subfamily [K23514]
  PputGB1_3282: RNA polymerase, sigma-24 subunit, ECF subfamily [K23514]
  PputGB1_0379: anti-FecI sigma factor, FecR [K07165]
  PputGB1_0691: anti-FecI sigma factor, FecR [K07165]
  PputGB1_0737: anti-FecI sigma factor, FecR [K07165]
  PputGB1_0746: anti-FecI sigma factor, FecR [K07165]
  PputGB1_0758: anti-FecI sigma factor, FecR [K07165]
  PputGB1_0859: anti-FecI sigma factor, FecR [K07165]
  PputGB1_0873: anti-FecI sigma factor, FecR [K07165]
  PputGB1_1006: anti-FecI sigma factor, FecR [K07165]
  PputGB1_0700: anti-FecI sigma factor, FecR [K07165]
  PputGB1_1586: anti-FecI sigma factor, FecR [K07165]
  PputGB1_1522: anti-FecI sigma factor, FecR [K07165]
  PputGB1_2338: anti-FecI sigma factor, FecR [K07165]
  PputGB1_2367: anti-FecI sigma factor, FecR [K07165]
  PputGB1_2780: anti-FecI sigma factor, FecR [K07165]
  PputGB1_4595: anti-FecI sigma factor, FecR [K07165]
  PputGB1_3281: anti-FecI sigma factor, FecR [K07165]
  PputGB1_3316: anti-FecI sigma factor, FecR [K07165]
  PputGB1_3326: anti-FecI sigma factor, FecR [K07165]
  PputGB1_3359: anti-FecI sigma factor, FecR [K07165]
  PputGB1_4073: anti-FecI sigma factor, FecR [K07165]
  PputGB1_4589: anti-FecI sigma factor, FecR [K07165]
  PputGB1_0694: anti-FecI sigma factor, FecR [K07165]
  PputGB1_0910: anti-FecI sigma factor, FecR [K07165]
  PputGB1_3323: anti-FecI sigma factor, FecR [K07165]
  PputGB1_2066: anti-FecI sigma factor, FecR [K07165]
  PputGB1_0179: anti-FecI sigma factor, FecR [K07165]
  PputGB1_1450: histidine kinase [K20973; EC 2.7.13.3]
  PputGB1_3744: integral membrane sensor hybrid histidine kinase [K20974; EC 2.7.13.3]
  PputGB1_3139: PAS/PAC sensor hybrid histidine kinase [K20975; EC 2.7.13.3]
  PputGB1_3923: Hpt protein [K20976]
  PputGB1_3924: response regulator receiver protein [K20977]
  PputGB1_3925: anti-sigma-factor antagonist [K20978]
  PputGB1_3956: anti-sigma-28 factor, FlgM [K02398]
